tarmodel3 (hongzhonglu/AlphaGEM): Transport [erm, lp]
Organism: an organism or community that the file does not name
78 reactions.

reaction | equation | compartment | EC | gene rule | PMID
laurate transport, ER membrane-lipid particle | laurate [erm] <-> laurate [lp] | several | - | - | -
myristate transport, ER membrane-lipid particle | myristate [erm] <-> myristate [lp] | several | - | - | -
lignoceric acid transport, ER membrane-lipid particle | lignoceric acid [erm] <-> lignoceric acid [lp] | several | - | - | -
cerotic acid transport, ER membrane-lipid particle | cerotic acid [erm] <-> cerotic acid [lp] | several | - | - | -
TAG (1-16:0, 2-16:1, 3-16:0) transport, ER membrane-lipid particle | triglyceride (1-16:0, 2-16:1, 3-16:0) [erm] <-> triglyceride (1-16:0, 2-16:1, 3-16:0) [lp] | several | - | - | -
TAG (1-16:0, 2-16:1, 3-16:1) transport, ER membrane-lipid particle | triglyceride (1-16:0, 2-16:1, 3-16:1) [erm] <-> triglyceride (1-16:0, 2-16:1, 3-16:1) [lp] | several | - | - | -
TAG (1-16:0, 2-16:1, 3-18:0) transport, ER membrane-lipid particle | triglyceride (1-16:0, 2-16:1, 3-18:0) [erm] <-> triglyceride (1-16:0, 2-16:1, 3-18:0) [lp] | several | - | - | -
TAG (1-16:0, 2-16:1, 3-18:1) transport, ER membrane-lipid particle | triglyceride (1-16:0, 2-16:1, 3-18:1) [erm] <-> triglyceride (1-16:0, 2-16:1, 3-18:1) [lp] | several | - | - | -
TAG (1-16:1, 2-16:1, 3-16:0) transport, ER membrane-lipid particle | triglyceride (1-16:1, 2-16:1, 3-16:0) [erm] <-> triglyceride (1-16:1, 2-16:1, 3-16:0) [lp] | several | - | - | -
TAG (1-16:1, 2-16:1, 3-16:1) transport, ER membrane-lipid particle | triglyceride (1-16:1, 2-16:1, 3-16:1) [erm] <-> triglyceride (1-16:1, 2-16:1, 3-16:1) [lp] | several | - | - | -
TAG (1-16:1, 2-16:1, 3-18:0) transport, ER membrane-lipid particle | triglyceride (1-16:1, 2-16:1, 3-18:0) [erm] <-> triglyceride (1-16:1, 2-16:1, 3-18:0) [lp] | several | - | - | -
TAG (1-16:1, 2-16:1, 3-18:1) transport, ER membrane-lipid particle | triglyceride (1-16:1, 2-16:1, 3-18:1) [erm] <-> triglyceride (1-16:1, 2-16:1, 3-18:1) [lp] | several | - | - | -
TAG (1-18:0, 2-16:1, 3-16:0) transport, ER membrane-lipid particle | triglyceride (1-18:0, 2-16:1, 3-16:0) [erm] <-> triglyceride (1-18:0, 2-16:1, 3-16:0) [lp] | several | - | - | -
TAG (1-18:0, 2-16:1, 3-16:1) transport, ER membrane-lipid particle | triglyceride (1-18:0, 2-16:1, 3-16:1) [erm] <-> triglyceride (1-18:0, 2-16:1, 3-16:1) [lp] | several | - | - | -
TAG (1-18:0, 2-16:1, 3-18:0) transport, ER membrane-lipid particle | triglyceride (1-18:0, 2-16:1, 3-18:0) [erm] <-> triglyceride (1-18:0, 2-16:1, 3-18:0) [lp] | several | - | - | -
TAG (1-18:0, 2-16:1, 3-18:1) transport, ER membrane-lipid particle | triglyceride (1-18:0, 2-16:1, 3-18:1) [erm] <-> triglyceride (1-18:0, 2-16:1, 3-18:1) [lp] | several | - | - | -
TAG (1-18:1, 2-16:1, 3-16:0) transport, ER membrane-lipid particle | triglyceride (1-18:1, 2-16:1, 3-16:0) [erm] <-> triglyceride (1-18:1, 2-16:1, 3-16:0) [lp] | several | - | - | -
TAG (1-18:1, 2-16:1, 3-16:1) transport, ER membrane-lipid particle | triglyceride (1-18:1, 2-16:1, 3-16:1) [erm] <-> triglyceride (1-18:1, 2-16:1, 3-16:1) [lp] | several | - | - | -
TAG (1-18:1, 2-16:1, 3-18:0) transport, ER membrane-lipid particle | triglyceride (1-18:1, 2-16:1, 3-18:0) [erm] <-> triglyceride (1-18:1, 2-16:1, 3-18:0) [lp] | several | - | - | -
TAG (1-18:1, 2-16:1, 3-18:1) transport, ER membrane-lipid particle | triglyceride (1-18:1, 2-16:1, 3-18:1) [erm] <-> triglyceride (1-18:1, 2-16:1, 3-18:1) [lp] | several | - | - | -
TAG (1-16:0, 2-18:1, 3-16:0) transport, ER membrane-lipid particle | triglyceride (1-16:0, 2-18:1, 3-16:0) [erm] <-> triglyceride (1-16:0, 2-18:1, 3-16:0) [lp] | several | - | - | -
TAG (1-16:0, 2-18:1, 3-16:1) transport, ER membrane-lipid particle | triglyceride (1-16:0, 2-18:1, 3-16:1) [erm] <-> triglyceride (1-16:0, 2-18:1, 3-16:1) [lp] | several | - | - | -
TAG (1-16:0, 2-18:1, 3-18:0) transport, ER membrane-lipid particle | triglyceride (1-16:0, 2-18:1, 3-18:0) [erm] <-> triglyceride (1-16:0, 2-18:1, 3-18:0) [lp] | several | - | - | -
TAG (1-16:0, 2-18:1, 3-18:1) transport, ER membrane-lipid particle | triglyceride (1-16:0, 2-18:1, 3-18:1) [erm] <-> triglyceride (1-16:0, 2-18:1, 3-18:1) [lp] | several | - | - | -
TAG (1-16:1, 2-18:1, 3-16:0) transport, ER membrane-lipid particle | triglyceride (1-16:1, 2-18:1, 3-16:0) [erm] <-> triglyceride (1-16:1, 2-18:1, 3-16:0) [lp] | several | - | - | -
TAG (1-16:1, 2-18:1, 3-16:1) transport, ER membrane-lipid particle | triglyceride (1-16:1, 2-18:1, 3-16:1) [erm] <-> triglyceride (1-16:1, 2-18:1, 3-16:1) [lp] | several | - | - | -
TAG (1-16:1, 2-18:1, 3-18:0) transport, ER membrane-lipid particle | triglyceride (1-16:1, 2-18:1, 3-18:0) [erm] <-> triglyceride (1-16:1, 2-18:1, 3-18:0) [lp] | several | - | - | -
TAG (1-16:1, 2-18:1, 3-18:1) transport, ER membrane-lipid particle | triglyceride (1-16:1, 2-18:1, 3-18:1) [erm] <-> triglyceride (1-16:1, 2-18:1, 3-18:1) [lp] | several | - | - | -
TAG (1-18:0, 2-18:1, 3-16:0) transport, ER membrane-lipid particle | triglyceride (1-18:0, 2-18:1, 3-16:0) [erm] <-> triglyceride (1-18:0, 2-18:1, 3-16:0) [lp] | several | - | - | -
TAG (1-18:0, 2-18:1, 3-16:1) transport, ER membrane-lipid particle | triglyceride (1-18:0, 2-18:1, 3-16:1) [erm] <-> triglyceride (1-18:0, 2-18:1, 3-16:1) [lp] | several | - | - | -
TAG (1-18:0, 2-18:1, 3-18:0) transport, ER membrane-lipid particle | triglyceride (1-18:0, 2-18:1, 3-18:0) [erm] <-> triglyceride (1-18:0, 2-18:1, 3-18:0) [lp] | several | - | - | -
TAG (1-18:0, 2-18:1, 3-18:1) transport, ER membrane-lipid particle | triglyceride (1-18:0, 2-18:1, 3-18:1) [erm] <-> triglyceride (1-18:0, 2-18:1, 3-18:1) [lp] | several | - | - | -
TAG (1-18:1, 2-18:1, 3-16:0) transport, ER membrane-lipid particle | triglyceride (1-18:1, 2-18:1, 3-16:0) [erm] <-> triglyceride (1-18:1, 2-18:1, 3-16:0) [lp] | several | - | - | -
TAG (1-18:1, 2-18:1, 3-16:1) transport, ER membrane-lipid particle | triglyceride (1-18:1, 2-18:1, 3-16:1) [erm] <-> triglyceride (1-18:1, 2-18:1, 3-16:1) [lp] | several | - | - | -
TAG (1-18:1, 2-18:1, 3-18:0) transport, ER membrane-lipid particle | triglyceride (1-18:1, 2-18:1, 3-18:0) [erm] <-> triglyceride (1-18:1, 2-18:1, 3-18:0) [lp] | several | - | - | -
TAG (1-18:1, 2-18:1, 3-18:1) transport, ER membrane-lipid particle | triglyceride (1-18:1, 2-18:1, 3-18:1) [erm] <-> triglyceride (1-18:1, 2-18:1, 3-18:1) [lp] | several | - | - | -
episterol transport, ER membrane-lipid particle | episterol [erm] <-> episterol [lp] | several | - | - | -
fecosterol transport, ER membrane-lipid particle | fecosterol [erm] <-> fecosterol [lp] | several | - | - | -
lanosterol transport, ER membrane-lipid particle | lanosterol [erm] <-> lanosterol [lp] | several | - | - | -
zymosterol transport, ER membrane-lipid particle | zymosterol [erm] <-> zymosterol [lp] | several | - | - | -
ergosteryl palmitoleate transport, ER membrane-lipid particle | ergosteryl palmitoleate [erm] <-> ergosteryl palmitoleate [lp] | several | - | - | -
ergosteryl oleate transport, ER membrane-lipid particle | ergosteryl oleate [erm] <-> ergosteryl oleate [lp] | several | - | - | -
episteryl palmitoleate transport, ER membrane-lipid particle | episteryl palmitoleate [erm] <-> episteryl palmitoleate [lp] | several | - | - | -
episteryl oleate transport, ER membrane-lipid particle | episteryl oleate [erm] <-> episteryl oleate [lp] | several | - | - | -
fecosteryl palmitoleate transport, ER membrane-lipid particle | fecosteryl palmitoleate [erm] <-> fecosteryl palmitoleate [lp] | several | - | - | -
fecosteryl oleate transport, ER membrane-lipid particle | fecosteryl oleate [erm] <-> fecosteryl oleate [lp] | several | - | - | -
lanosteryl palmitoleate transport, ER membrane-lipid particle | lanosteryl palmitoleate [erm] <-> lanosteryl palmitoleate [lp] | several | - | - | -
lanosteryl oleate transport, ER membrane-lipid particle | lanosteryl oleate [erm] <-> lanosteryl oleate [lp] | several | - | - | -
zymosteryl palmitoleate transport, ER membrane-lipid particle | zymosteryl palmitoleate [erm] <-> zymosteryl palmitoleate [lp] | several | - | - | -
zymosteryl oleate transport, ER membrane-lipid particle | zymosteryl oleate [erm] <-> zymosteryl oleate [lp] | several | - | - | -
phosphatidylcholine (1-16:0, 2-16:1) transport, ER membrane-lipid particle | phosphatidylcholine (1-16:0, 2-16:1) [erm] <-> phosphatidylcholine (1-16:0, 2-16:1) [lp] | several | - | - | -
phosphatidylcholine (1-16:1, 2-16:1) transport, ER membrane-lipid particle | phosphatidylcholine (1-16:1, 2-16:1) [erm] <-> phosphatidylcholine (1-16:1, 2-16:1) [lp] | several | - | - | -
phosphatidylcholine (1-18:0, 2-16:1) transport, ER membrane-lipid particle | phosphatidylcholine (1-18:0, 2-16:1) [erm] <-> phosphatidylcholine (1-18:0, 2-16:1) [lp] | several | - | - | -
phosphatidylcholine (1-18:1, 2-16:1) transport, ER membrane-lipid particle | phosphatidylcholine (1-18:1, 2-16:1) [erm] <-> phosphatidylcholine (1-18:1, 2-16:1) [lp] | several | - | - | -
phosphatidylcholine (1-16:0, 2-18:1) transport, ER membrane-lipid particle | phosphatidylcholine (1-16:0, 2-18:1) [erm] <-> phosphatidylcholine (1-16:0, 2-18:1) [lp] | several | - | - | -
phosphatidylcholine (1-16:1, 2-18:1) transport, ER membrane-lipid particle | phosphatidylcholine (1-16:1, 2-18:1) [erm] <-> phosphatidylcholine (1-16:1, 2-18:1) [lp] | several | - | - | -
phosphatidylcholine (1-18:0, 2-18:1) transport, ER membrane-lipid particle | phosphatidylcholine (1-18:0, 2-18:1) [erm] <-> phosphatidylcholine (1-18:0, 2-18:1) [lp] | several | - | - | -
phosphatidylcholine (1-18:1, 2-18:1) transport, ER membrane-lipid particle | phosphatidylcholine (1-18:1, 2-18:1) [erm] <-> phosphatidylcholine (1-18:1, 2-18:1) [lp] | several | - | - | -
phosphatidylethanolamine (1-16:0, 2-16:1) transport, ER membrane-lipid particle | phosphatidylethanolamine (1-16:0, 2-16:1) [erm] <-> phosphatidylethanolamine (1-16:0, 2-16:1) [lp] | several | - | - | -
phosphatidylethanolamine (1-16:1, 2-16:1) transport, ER membrane-lipid particle | phosphatidylethanolamine (1-16:1, 2-16:1) [erm] <-> phosphatidylethanolamine (1-16:1, 2-16:1) [lp] | several | - | - | -
phosphatidylethanolamine (1-18:0, 2-16:1) transport, ER membrane-lipid particle | phosphatidylethanolamine (1-18:0, 2-16:1) [erm] <-> phosphatidylethanolamine (1-18:0, 2-16:1) [lp] | several | - | - | -
phosphatidylethanolamine (1-18:1, 2-16:1) transport, ER membrane-lipid particle | phosphatidylethanolamine (1-18:1, 2-16:1) [erm] <-> phosphatidylethanolamine (1-18:1, 2-16:1) [lp] | several | - | - | -
phosphatidylethanolamine (1-16:0, 2-18:1) transport, ER membrane-lipid particle | phosphatidylethanolamine (1-16:0, 2-18:1) [erm] <-> phosphatidylethanolamine (1-16:0, 2-18:1) [lp] | several | - | - | -
phosphatidylethanolamine (1-16:1, 2-18:1) transport, ER membrane-lipid particle | phosphatidylethanolamine (1-16:1, 2-18:1) [erm] <-> phosphatidylethanolamine (1-16:1, 2-18:1) [lp] | several | - | - | -
phosphatidylethanolamine (1-18:0, 2-18:1) transport, ER membrane-lipid particle | phosphatidylethanolamine (1-18:0, 2-18:1) [erm] <-> phosphatidylethanolamine (1-18:0, 2-18:1) [lp] | several | - | - | -
phosphatidylethanolamine (1-18:1, 2-18:1) transport, ER membrane-lipid particle | phosphatidylethanolamine (1-18:1, 2-18:1) [erm] <-> phosphatidylethanolamine (1-18:1, 2-18:1) [lp] | several | - | - | -
1-acylglycerophosphocholine (16:0) transport, ER membrane-lipid particle | 1-acylglycerophosphocholine (16:0) [erm] <-> 1-acylglycerophosphocholine (16:0) [lp] | several | - | - | -
1-acylglycerophosphocholine (16:1) transport, ER membrane-lipid particle | 1-acylglycerophosphocholine (16:1) [erm] <-> 1-acylglycerophosphocholine (16:1) [lp] | several | - | - | -
1-acylglycerophosphocholine (18:0) transport, ER membrane-lipid particle | 1-acylglycerophosphocholine (18:0) [erm] <-> 1-acylglycerophosphocholine (18:0) [lp] | several | - | - | -
1-acylglycerophosphocholine (18:1) transport, ER membrane-lipid particle | 1-acylglycerophosphocholine (18:1) [erm] <-> 1-acylglycerophosphocholine (18:1) [lp] | several | - | - | -
1-acylglycerophosphoethanolamine (16:0) transport, ER membrane-lipid particle | 1-acylglycerophosphoethanolamine (16:0) [erm] <-> 1-acylglycerophosphoethanolamine (16:0) [lp] | several | - | - | -
1-acylglycerophosphoethanolamine (16:1) transport, ER membrane-lipid particle | 1-acylglycerophosphoethanolamine (16:1) [erm] <-> 1-acylglycerophosphoethanolamine (16:1) [lp] | several | - | - | -
1-acylglycerophosphoethanolamine (18:0) transport, ER membrane-lipid particle | 1-acylglycerophosphoethanolamine (18:0) [erm] <-> 1-acylglycerophosphoethanolamine (18:0) [lp] | several | - | - | -
1-acylglycerophosphoethanolamine (18:1) transport, ER membrane-lipid particle | 1-acylglycerophosphoethanolamine (18:1) [erm] <-> 1-acylglycerophosphoethanolamine (18:1) [lp] | several | - | - | -
phosphatidate (1-16:0, 2-18:1) transport, lipid particle-ER membrane | phosphatidate (1-16:0, 2-18:1) [lp] <-> phosphatidate (1-16:0, 2-18:1) [erm] | several | - | - | -
phosphatidate (1-16:1, 2-18:1) transport, lipid particle-ER membrane | phosphatidate (1-16:1, 2-18:1) [lp] <-> phosphatidate (1-16:1, 2-18:1) [erm] | several | - | - | -
phosphatidate (1-18:0, 2-18:1) transport, lipid particle-ER membrane | phosphatidate (1-18:0, 2-18:1) [lp] <-> phosphatidate (1-18:0, 2-18:1) [erm] | several | - | - | -
phosphatidate (1-18:1, 2-18:1) transport, lipid particle-ER membrane | phosphatidate (1-18:1, 2-18:1) [lp] <-> phosphatidate (1-18:1, 2-18:1) [erm] | several | - | - | -